Yoonia_vestfoldensis (zimmermann-kogadeeva-group/Practical_Metabolic_modelling): Tryptophan metabolism
Organism: Yoonia vestfoldensis
5 reactions and 7 genes.
The model file names no subsystems; reactions are grouped by the subsystem or pathway that their identifiers have in BiGG, VMH, KEGG or MetaCyc, so a group may be only a fragment of its pathway.

1. L-Tryptophan decarboxy-lyase (LTDCL), EC 4.1.1.28
   H+ + L-Tryptophan => CO2 + Tryptamine cytosol  (cytosol)
   Rhea 30339, 30340; KEGG R00685; MetaNetX MNXR101250

2. Tryptamine:oxygen oxidoreductase(deaminating)(flavin-containing) (TRYPTAOX), EC 1.4.3.21, 1.4.3.22, 1.4.3.4, 1.4.3.5, 1.4.3.6, 1.5.3.17
   H2O + O2 + Tryptamine cytosol => Hydrogen peroxide + Indole 3 acetaldehyde + Ammonium  (cytosol)
   Genes: 314232_SAMN02436109_GCA_000152785_02845
   KEGG R02173; MetaNetX MNXR104952

3. Aldehyde dehydrogenase (indole-3-acetaldehyde, NAD) (ALDD20x), EC 1.2.1.3
   H2O + Indole 3 acetaldehyde + NAD+ => 2 H+ + Indole 3 acetate + NADH  (cytosol)
   Genes: 314232_SAMN02436109_GCA_000152785_00721 or 314232_SAMN02436109_GCA_000152785_01945 or 314232_SAMN02436109_GCA_000152785_02019 or 314232_SAMN02436109_GCA_000152785_02402
   Rhea 30867, 30868; KEGG R02678; MetaNetX MNXR95744

4. ODH2E
   2 Oxoadipate + CoA + NAD+ => CO2 + Glutaryl-CoA mitochondria + NADH  (cytosol)
   Genes: 314232_SAMN02436109_GCA_000152785_02858

5. Tryptophan transaminase (TRPTA), EC 2.6.1.27
   2-Oxoglutarate + L-Tryptophan <=> L-Glutamate + Indolepyruvate  (cytosol)
   Genes: 314232_SAMN02436109_GCA_000152785_00602
   Rhea 14093, 14094; KEGG R00684; MetaNetX MNXR104947